Cysteine and methionine metabolism in an organism or community that the file does not name
Subsystem of tarmodelcandida (hongzhonglu/AlphaGEM), a genome-scale metabolic model of an organism or community that the file does not name. It holds 31 reactions and 25 genes.

1. 5'-methylthioadenosine phosphorylase (r_0075), EC 2.4.2.28
   5'-S-methyl-5'-thioadenosine + phosphate => adenine + S-methyl-5-thio-alpha-D-ribose 1-phosphate  (cytosol)
   Genes: Q59ST1
   Evidence: PMID 14506228

2. 5-methylthioribose-1-phosphate isomerase (r_0087)
   S-methyl-5-thio-alpha-D-ribose 1-phosphate <=> S-methyl-5-thio-D-ribulose 1-phosphate  (cytosol)
   Genes: Q5AD59
   Evidence: PMID 14506228

3. 5-methylthio-5-deoxy-D-ribulose 1-phosphate dehydratase (r_0086)
   S-methyl-5-thio-D-ribulose 1-phosphate => 5-(methylsulfanyl)-2,3-dioxopentyl phosphate + H2O  (cytosol)
   Genes: Q5AG73
   Evidence: PMID 14506228
   Note: MetaNetX ID curated (PR #220)

4. 2,3-diketo-5-methylthio-1-phosphopentane degradation reaction (r_0013), EC 1.13.11.54, 3.1.3.77
   5-(methylsulfanyl)-2,3-dioxopentyl phosphate + 3 H2O => 4-methylthio-2-oxobutanoate + formate + 6 H+ + phosphate  (cytosol)
   Genes: Q5AM80 and Q59WJ5
   Evidence: PMID 14506228

5. 2-keto-4-methylthiobutyrate transamination (r_0026)
   4-methylthio-2-oxobutanoate + L-glutamate => 2-oxoglutarate + L-methionine  (cytosol)
   Genes: A0A1D8PH42 or A0A1D8PG20 or A0A1D8PMC5
   Evidence: PMID 14506228

6. 2-aminobutanoate:2-oxoglutarate aminotransferase (r_4355), EC 2.6.1.42
   2-oxobutanoate + L-glutamate <=> 2-oxoglutarate + 2-aminobutanoate  (cytosol)
   Note: added after the Biolog update (PR #149); 2-aminobutanoate_N Source

7. methionine adenosyltransferase (r_0726), EC 2.5.1.6
   ATP + H2O + L-methionine => diphosphate + phosphate + S-adenosyl-L-methionine  (cytosol)
   Genes: A0A1D8PF68
   Evidence: PMID 194884

8. diphthine synthase (r_0359), EC 2.1.1.314
   2-(3-amino-3-carboxypropyl)-L-histidine + S-adenosyl-L-methionine => 2-[3-carboxy-3-(methylammonio)propyl]-L-histidine + H+ + S-adenosyl-L-homocysteine  (cytosol)
   Genes: P0CU37
   Evidence: PMID 1508200

9. adenosylhomocysteinase (r_0144), EC 3.3.1.1
   H2O + S-adenosyl-L-homocysteine => adenosine + L-homocysteine  (cytosol)
   Genes: P83783
   Evidence: PMID 15556636

10. 5-methyltetrahydropteroyltriglutamate-homocysteine S-methyltransferase (r_0085), EC 2.1.1.14
   5-methyltetrahydropteroyltri-L-glutamic acid + L-homocysteine => L-methionine + tetrahydropteroyltri-L-glutamic acid  (cytosol)
   Genes: P82610
   Evidence: PMID 3542720

11. L-methionine:thioredoxin-disulfide S-oxidoreductase (r_4186), EC 1.8.4.11
   H2O + L-methionine + TRX1 disulphide <=> H+ + TRX1 + L-methionine (S)-S-oxide  (cytosol)
   Genes: Q5AD39
   Note: added after new annotation (PR #142) | alternative MetaNetX ID MNXR139547 (PR #220) | model.S(601,3553) curated (PR #222)

12. L-methionine:oxidized-thioredoxin S-oxidoreductase (r_4202), EC 1.8.4.14
   H2O + L-methionine + TRX1 disulphide <=> H+ + TRX1 + L-Methionine S-oxide  (cytosol)
   Genes: A0A1D8PPZ9
   Note: added after new annotation (PR #142) | model.S(601,3569) curated (PR #222)

13. N-Acyl-Aliphatic-L-Amino Acid Amidohydrolase (r_4397), EC 3.5.1.14
   H2O + N(alpha)-acetyl-L-methionine <=> acetate + L-methionine  (cytosol)
   Note: added after the Biolog update (PR #149); N(alpha)-acetyl-L-methionine_S Source

14. homocysteine S-methyltransferase (r_0544), EC 2.1.1.10
   L-homocysteine + S-adenosyl-L-methionine => H+ + L-methionine + S-adenosyl-L-homocysteine  (cytosol)
   Genes: A0A1D8PEB0
   Evidence: PMID 11013242

15. methionine synthase (r_0727), EC 2.1.1.14
   5-methyltetrahydrofolate + L-homocysteine => L-methionine + THF  (cytosol)
   Genes: P82610
   Evidence: PMID 16083849
   Note: model.S(601,584) curated (PR #222)

16. O4-succinyl-L-homoserine:hydrogen sulfide S-(3-amino-3-carboxypropyl)transferase; O-succinyl-L-homoserine succinate-lyase (adding hydrogen sulfide) (r_4484), EC 2.5.1.-, 2.5.1.48
   hydrogen sulfide + O-succinyl-L-homoserine <=> L-homocysteine + succinate  (cytosol)
   Genes: A0A1D8PD47
   Note: added after the Biolog update (PR #149); rhea:27826;L-methionine_N Source

17. O-succinylhomoserine lyase (L-cysteine) (r_0815), EC 4.4.1.1
   L-cysteine + O-succinyl-L-homoserine <=> H+ + L-cystathionine + succinate  (cytosol)
   Genes: A0A1D8PD47 or Q5A362
   Evidence: PMID 8511969

18. cystathionine b-lyase (r_0308), EC 4.4.1.8
   H2O + L-cystathionine => ammonium + L-homocysteine + pyruvate  (cytosol)
   Genes: Q5ACX5
   Evidence: PMID 10922376

19. cystathionine g-lyase (r_0310), EC 4.4.1.1
   H2O + L-cystathionine => 2-oxobutanoate + ammonium + L-cysteine  (cytosol)
   Genes: Q5A362
   Evidence: PMID 1577698

20. cystathionine gamma-synthase (r_0311), EC 2.5.1.48
   L-cysteine + O-acetyl-L-homoserine => acetate + H+ + L-cystathionine  (cytosol)
   Genes: A0A1D8PD47
   Evidence: PMID 10821189

21. Amino-Acid N-Acetyltransferase (r_4380)
   CoA + H+ + N-acetyl-L-cysteine <=> acetyl-CoA + L-cysteine  (cytosol)
   Note: added after the Biolog update (PR #149); bigg:RE2223M;N-acetyl-L-cysteine_S Source

22. homoserine O-trans-acetylase (r_0549), EC 2.3.1.31
   acetyl-CoA + L-homoserine => CoA + O-acetyl-L-homoserine  (cytosol)
   Genes: A0A1D8PFA3
   Evidence: PMID 16232856

23. O-acetylhomoserine (thiol)-lyase (r_0812), EC 2.5.1.47, 2.5.1.49
   methanethiol + O-acetyl-L-homoserine => acetate + H+ + L-methionine  (cytosol)
   Genes: Q59US5
   Evidence: PMID 15042590

24. O-acetylhomoserine (thiol)-lyase (r_0813), EC 2.5.1.47, 2.5.1.49
   hydrogen sulfide + O-acetyl-L-homoserine => acetate + L-homocysteine  (cytosol)
   Genes: Q59US5
   Evidence: PMID 15042590
   Note: model.S(601,655) curated (PR #222)

25. serine O-acetyltransferase (r_0992)
   acetyl-CoA + L-serine => CoA + O-acetyl-L-serine  (cytosol)
   Genes: A0A1D8PU80 and A0A1D8PNA3 and A0A1D8PSM5
   Evidence: PMID 8335636

26. cysteine synthase (r_0312), EC 2.5.1.47, 2.5.1.49
   hydrogen sulfide + O-acetyl-L-serine => acetate + L-cysteine  (cytosol)
   Genes: Q59US5
   Evidence: PMID 21623372, 7765825
   Note: model.S(601,277) curated (PR #222)

27. O3-acetyl-L-serine:hydrogen-sulfide 2-amino-2-carboxyethyltransferase; O3-acetyl-L-serine acetate-lyase (adding hydrogen sulfide) (r_4249), EC 2.5.1.47
   O-acetyl-L-serine + hydrogen sulfide <=> acetate + L-cysteine  (mitochondrion)
   Genes: A0A1D8PQ13
   Note: added after new annotation (PR #142)

28. O-Succinyl-L-homoserine succinate-lyase (deaminating; 2-oxobutanoate-forming) (r_4274), EC 2.5.1.48
   H2O + O-succinyl-L-homoserine => 2-oxobutanoate + ammonium + H+ + succinate  (cytosol)
   Genes: A0A1D8PD47
   Note: added after new annotation (PR #142) | rxnDirection curated (PR #227)

29. Iron sulfur cluster assembly protein 2, mitochondrial (Iron sulfur cluster scaffold protein 2) (r_4325)
   S-sulfanyl-[L-cysteine desulfurase] + [disordered-form [Fe-S] cluster scaffold protein] => S-sulfanyl-[cysteine desulfurase]-[disordered-form scaffold protein] complex  (mitochondrion)
   Genes: Q5AGZ0
   Note: added after new annotation (PR #142)

30. 3-Sulfino-L-alanine 4-carboxy-lyase (r_4374), EC 3.13.1.-
   H2O + 3-sulfino-L-alanine => H+ + L-alanine + sulphite  (cytosol)
   Note: added after the Biolog update (PR #149); rhea:28278;3-sulfino-L-alanine_S Source | model.S(601,3735) curated (PR #222)

31. L-cysteate bisulfite-lyase (deaminating) (r_4411), EC 4.4.1.25
   H2O + L-cysteate => ammonium + H+ + pyruvate + sulphite  (cytosol)
   Note: added after the Biolog update (PR #149); rhea:13441;L-cysteate_S Source | model.S(601,3772) curated (PR #222)

Genes: Q5AM80, Q59WJ5, A0A1D8PH42, A0A1D8PG20, A0A1D8PMC5, Q59ST1, P82610, Q5AG73, Q5AD59, P83783, Q5ACX5, Q5A362, A0A1D8PD47, Q59US5, P0CU37, A0A1D8PEB0, A0A1D8PFA3, A0A1D8PF68, A0A1D8PU80, A0A1D8PNA3, A0A1D8PSM5, Q5AD39, A0A1D8PPZ9, A0A1D8PQ13, Q5AGZ0